Glycine, serine and threonine metabolism in Gardnerella vaginalis
Subsystem of 2702.478 (emmamglass/bacterialvaginosis_interactions), a genome-scale metabolic model of Gardnerella vaginalis. It holds 12 reactions and 12 genes.
The model file names no subsystems; reactions are grouped by the subsystem or pathway that their identifiers have in BiGG, VMH, KEGG or MetaCyc, so a group may be only a fragment of its pathway.
Identifiers like gvg:HMPREF0421_20042 are KEGG genes, often of other species, which seem to stand in for this genome's matching genes.

reaction | equation | compartment | EC | gene rule | PMID
Aspartate Kinase | L-Aspartate + ATP <=> 4-Phospho-L-aspartate + ADP | cytosol | 2.7.2.4 | gvg:HMPREF0421_20042 or blo:BL0493 | -
Aspartate-Semialdehyde Dehydrogenase | NADPH + H+ + 4-Phospho-L-aspartate <=> L-Aspartate4-semialdehyde + NADP + Phosphate | cytosol | 1.2.1.11 | gvh:HMPREF9231_1322 or kci:CKCE_0405 | -
Homoserine Dehydrogenase | L-Homoserine + NAD <=> NADH + H+ + L-Aspartate4-semialdehyde | cytosol | 1.1.1.3 | gvg:HMPREF0421_20315 | -
Homoserine Dehydrogenase | NADP + L-Homoserine <=> NADPH + H+ + L-Aspartate4-semialdehyde | cytosol | 1.1.1.3 | gvg:HMPREF0421_20315 | -
Creatine amidinohydrolase | Creatine + H2O => Urea + Sarcosine | cytosol | 3.5.3.3 | bph:Bphy_6284 | -
ATP:L-homoserine O-phosphotransferase | ATP + L-Homoserine => O-Phospho-L-homoserine + ADP + H+ | cytosol | 2.7.1.39 | gvh:HMPREF9231_1047 or gvh:HMPREF9231_1240 | -
O-Phospho-L-homoserine phospho-lyase (adding water) | H2O + O-Phospho-L-homoserine => L-Threonine + Phosphate | cytosol | 4.2.3.1, 4.2.99.2 | gvh:HMPREF9231_0704 | -
L-O-Phosphoserine phosphohydrolase | phosphoserine + H2O => Phosphate + L-Serine | cytosol | 3.1.3.3 | gvg:HMPREF0421_20795 | -
L-Serine Ammonia-Lyase | L-Serine => NH3 + Pyruvate | cytosol | 4.2.1.13, 4.3.1.17, 4.3.1.19 | gvg:HMPREF0421_20456 | -
L-Serine Hydro-Lyase [Adding 1-C-(Indol-3-Yl)Glycerol 3-Phosphate; L-Tryptophan And Glyceraldehyde-3-Phosphate-Forming] | L-Serine + Indoleglycerol phosphate <=> H2O + L-Tryptophan + Glyceraldehyde3-phosphate | cytosol | 4.2.1.20 | - | -
5,10-Methylenetetrahydrofolate:glycine hydroxymethyltransferase | 5-10-Methylenetetrahydrofolate + H2O + Glycine <=> L-Serine + Tetrahydrofolate | cytosol | 2.1.2.1 | - | -
R09800 | Ectoine + H2O <=> (2S)-2-acetamido-4-aminobutanoate | cytosol | 3.5.4.44 | rsq:Rsph17025_3177 | -